Photosynthesis/respiration in Synechococcus elongatus PCC 7942 = FACHB-805
Subsystem of synechococcus_standard (Robaina/cgem_galapagos), a genome-scale metabolic model of Synechococcus elongatus PCC 7942 = FACHB-805. It holds 25 reactions and 15 genes.
The model file names no subsystems; reactions are grouped by the subsystem or pathway that their identifiers have in BiGG, VMH, KEGG or MetaCyc, so a group may be only a fragment of its pathway.

- H+ + HCO3- <=> CO2 + H2O in the peroxisome. Carbonic anhydrase, encoded by None and None.
- 3 ADP [cytosol] + 13 H+ [thylakoid lumen] + 3 Orthophosphate [cytosol] <=> 3 ATP [cytosol] + 3 H2O [cytosol] + 10 H+ [cytosol]. ATP synthase (thylakoid membrane), encoded by None and None and None and None and None and None and None and None and None and None.
- 0.99 Oxidized ferredoxin [cytosol] + 0.01 Oxygen [cytosol] + PSI reaction center P700, excited [mitochondrion] + Reduced plastocyanin [thylakoid lumen] => 0.99 Reduced ferredoxin [cytosol] + 0.01 O2- [cytosol] + PSI reaction center P700 [mitochondrion] + Oxidized plastocyanin [thylakoid lumen]. Photosystem I, encoded by None and None and None and None and None and None and None and None and None and None and None and None and None and None and None.
- 2 Reduced ferredoxin + 2 H+ + Thioredoxin disulfide => 2 Oxidized ferredoxin + Thioredoxin in the cytosol. Thioredoxin:ferredoxin reductase, encoded by None and None.
- Photosystem I excited chlorophyll A, Qy band (long wavelength) [cytosol] + PSI reaction center P700 [mitochondrion] => Chlorophyll a [cytosol] + PSI reaction center P700, excited [mitochondrion]. Photosystem I charge separation, encoded by None and None and None and None and None and None and None and None and None and None and None and None and None and None and None.
- 0.138 beta-Carotene [cytosol] + 0.85 Chlorophyll a [cytosol] + photon (420nm-440nm) [extracellular space] + 0.012 Zeaxanthin [cytosol] => 0.138 Excited beta-carotene [cytosol] + 0.85 Excited chlorophyll A, Soret band (short wavelength) [cytosol] + 0.012 Zeaxanthin (excited) [cytosol]. Photon absorption (420nm-440nm), no gene assigned.
- Excited beta-carotene + 0.75 Chlorophyll a => beta-Carotene + 0.75 Photosystem I excited chlorophyll A, Qy band (long wavelength) + 0.25 Photon energy loss (heat/fluorescence) in the cytosol. Energy transfer (Beta carotene to ChlA Qy), no gene assigned.
- Excited chlorophyll A, Soret band (short wavelength) => 0.315 Photosystem I excited chlorophyll A, Qy band (long wavelength) + 0.035 Photosystem II excited chlorophyll A, Qy band (long wavelength) + 0.65 Chlorophyll a + 0.65 Photon energy loss (heat/fluorescence) in the cytosol. Energy transfer (ChlA Soret to ChlA Qy), no gene assigned.
- Photosystem II excited chlorophyll A, Qy band (long wavelength) [cytosol] + PSII reaction center P680 [mitochondrion] => Chlorophyll a [cytosol] + PSII reaction center P680, excited [mitochondrion]. Photosystem II charge separation, encoded by (None and None and None and None and None and None and None and None and None and None and None and None and None and None and None and None and None and None and None and None and None and None and None and None and None and None and None) or (None and None and None and None and None and None and None and None and None and None and None and None and None and None and None and None and None and None and None and None and None and None and None and None and None and None and None).
- Excited allocyanobilin (phycobilisome core) + 0.9 Chlorophyll a => Allocyanobilin (phycobilisome core) + 0.9 Photosystem I excited chlorophyll A, Qy band (long wavelength) + 0.1 Photon energy loss (heat/fluorescence) in the cytosol. State transition energy transfer (Allophycocyanin to PSI ChlA Qy), encoded by Synpcc7942_0240.
- Allocyanobilin (phycobilisome core) + Excited phycocyanin => Excited allocyanobilin (phycobilisome core) + (3Z)-Phycocyanobilin in the cytosol. Energy transfer (Phycocyanin to allophycocyanin), encoded by Synpcc7942_0325 and Synpcc7942_0326 and Synpcc7942_0327 and Synpcc7942_0328 and Synpcc7942_1047 and Synpcc7942_1048 and Synpcc7942_1052 and Synpcc7942_1053 and Synpcc7942_1055 and Synpcc7942_1049 and Synpcc7942_1050 and Synpcc7942_2030 and Synpcc7942_1051.
- Excited allocyanobilin (phycobilisome core) + 0.95 Chlorophyll a => Allocyanobilin (phycobilisome core) + 0.95 Photosystem II excited chlorophyll A, Qy band (long wavelength) + 0.05 Photon energy loss (heat/fluorescence) in the cytosol. Energy transfer (Allophycocyanin to PSII ChlA Qy), no gene assigned.
- Photosystem II excited chlorophyll A, Qy band (long wavelength) => 0.9 Photosystem I excited chlorophyll A, Qy band (long wavelength) + 0.1 Chlorophyll a + 0.1 Photon energy loss (heat/fluorescence) in the cytosol. State transition energy transfer (PSII ChlA Qy to PSI ChlA Qy), no gene assigned.
- 2 H2O [thylakoid lumen] + 3.9996 H+ [cytosol] + 4 PSII reaction center P680, excited [mitochondrion] + 1.9998 Plastoquinone-9 [mitochondrion] + 0.0004 PSII D1 protein [mitochondrion] => 4 H+ [thylakoid lumen] + Oxygen [thylakoid lumen] + 4 PSII reaction center P680 [mitochondrion] + 1.9998 Plastoquinol-9 [mitochondrion] + 0.0004 Damaged PSII D1 protein [mitochondrion]. Photosystem II, encoded by (None and None and None and None and None and None and None and None and None and None and None and None and None and None and None and None and None and None and None and None and None and None and None and None and None and None and None) or (None and None and None and None and None and None and None and None and None and None and None and None and None and None and None and None and None and None and None and None and None and None and None and None and None and None and None).
- Plastoquinone-9 [mitochondrion] + Succinate [cytosol] <=> Fumarate [cytosol] + Plastoquinol-9 [mitochondrion]. Succinate dehydrogenase (plastoquinone utilizing, thylakoid membrane localized), encoded by None and None and None.
- 4 H+ [cytosol] + Oxygen [cytosol] + 2 Plastoquinol-9 [mitochondrion] => 2 H2O [cytosol] + 4 H+ [thylakoid lumen] + 2 Plastoquinone-9 [mitochondrion]. Cytochrome bd oxidase (plastoquinone utilizing, non-proton translocating), encoded by None and None.
- H+ [cytosol] + NADH [cytosol] + Plastoquinone-9 [mitochondrion] => NAD+ [cytosol] + Plastoquinol-9 [mitochondrion]. NADH:plastoquinone reductase (non-electrogenic), encoded by None or None.
- 2 H+ [cytosol] + 2 Oxidized plastocyanin [thylakoid lumen] + Plastoquinol-9 [mitochondrion] => 4 H+ [thylakoid lumen] + 2 Reduced plastocyanin [thylakoid lumen] + Plastoquinone-9 [mitochondrion]. Cytb6f complex, encoded by None and None and None and None and None and None and None and None and None and None and None and None.
- 7.6 H+ [cytosol] + Oxygen [cytosol] + 4 Reduced plastocyanin [thylakoid lumen] => 2 H2O [cytosol] + 3.6 H+ [thylakoid lumen] + 4 Oxidized plastocyanin [thylakoid lumen]. Cytochrome aa3 oxidase (plastocyanin utilizing, H+/e-:  0.9), encoded by None and None and None.
- Oxygen [cytosol] + PSI reaction center P700, excited [mitochondrion] + Reduced plastocyanin [thylakoid lumen] => O2- [cytosol] + PSI reaction center P700 [mitochondrion] + Oxidized plastocyanin [thylakoid lumen]. Photosystem I charge recombination, no gene assigned.
- 360 ATP [cytosol] + 720 GTP [cytosol] + 1080 H2O [cytosol] + Damaged PSII D1 protein [mitochondrion] => 360 ADP [cytosol] + 720 GDP [cytosol] + 1080 H+ [cytosol] + 1080 Orthophosphate [cytosol] + PSII D1 protein [mitochondrion]. Non-growth associated maintenance: PSII D1 protein repair, no gene assigned.
- PSII reaction center P680, excited + 0.01 PSII D1 protein => PSII reaction center P680 + 0.01 Damaged PSII D1 protein in the mitochondrion. Photosystem II charge recombination, no gene assigned.
- Zeaxanthin (excited) => Photon energy loss (heat/fluorescence) + Zeaxanthin in the cytosol. Pigment de-excitation (xanthophylls), no gene assigned.
- 4 H+ [cytosol] + Oxygen [cytosol] + 2 Plastoquinol-9 [mitochondrion] => 2 H2O [cytosol] + 4 H+ [compartment p] + 2 Plastoquinone-9 [mitochondrion]. Cytochrome bd oxidase (plastoquinone utilizing, non-proton translocating), encoded by None and None.
- H+ [cytosol] + NADH [cytosol] + Plastoquinone-9 [mitochondrion] => NAD+ [cytosol] + Plastoquinol-9 [mitochondrion]. NADH:plastoquinone reductase (non-electrogenic), encoded by None or None.